One subsystem of VYCS01-draft (chinnyy/Gapseq_sponge_MAGs), a genome-scale metabolic model of an organism or community that the file does not name: 13 reactions and 2 genes.

- D-fructose-1,6-bisphosphate ⇌ Glyceraldehyde3-phosphate + Glycerone-phosphate in the cytosol. D-fructose-1,6-bisphosphate D-glyceraldehyde-3-phosphate-lyase (glycerone-phosphate-forming) (EC 4.1.2.13, 4.1.2.7), encoded by contig_1_1123513_1124637.
- Sedoheptulose 1,7-bisphosphate ⇌ Glycerone-phosphate + D-Erythrose4-phosphate in the cytosol. Sedoheptulose 1,7-bisphosphate D-glyceraldehyde-3-phosphate-lyase (EC 4.1.2.13, 4.1.2.7), encoded by contig_1_1123513_1124637.
- D-fructose-1-phosphate ⇌ Glycerone-phosphate + D-Glyceraldehyde in the cytosol. D-Fructose 1-phosphate D-glyceraldehyde-3-phosphate-lyase (EC 4.1.2.13, 4.1.2.7), encoded by contig_1_1123513_1124637.
- 1,6-di-O-phosphonato-beta-D-fructofuranose ⇌ Glyceraldehyde3-phosphate + Glycerone-phosphate in the cytosol. beta-D-fructose-1,6-bisphosphate D-glyceraldehyde-3-phosphate-lyase (glycerone-phosphate-forming) (EC 4.1.2.13, 4.1.2.7), encoded by contig_1_1123513_1124637.
- D-fructose-6-phosphate + Glyceraldehyde3-phosphate ⇌ D-Xylulose5-phosphate + D-Erythrose4-phosphate in the cytosol. D-Fructose 6-phosphate:D-glyceraldehyde-3-phosphate glycolaldehyde transferase (EC 2.2.1.1), encoded by contig_1_782858_783814.
- Glyceraldehyde3-phosphate + Sedoheptulose7-phosphate ⇌ ribose-5-phosphate + D-Xylulose5-phosphate in the cytosol. Sedoheptulose-7-phosphate:D-glyceraldehyde-3-phosphate glycolaldehyde transferase (EC 2.2.1.1), encoded by contig_1_782858_783814.
- ribose-5-phosphate + Aminofructose 6-phosphate ⇌ Sedoheptulose7-phosphate + Iminoerythrose 4-phosphate in the cytosol. sedoheptulose-7-phosphate:D-glyceraldehyde-3-phosphate glycolaldehydetransferase (EC 2.2.1.1), encoded by contig_1_782858_783814.
- TPP + Sedoheptulose7-phosphate ⇌ ribose-5-phosphate + 2-(1,2-Dihydroxyethyl)-TPP in the cytosol. D-Sedoheptulose-7-phosphate:thiamin diphosphate glycolaldehydetransferase (EC 2.2.1.1), encoded by contig_1_782858_783814.
- TPP + D-Xylulose5-phosphate ⇌ Glyceraldehyde3-phosphate + 2-(1,2-Dihydroxyethyl)-TPP in the cytosol. D-xylulose-5-phosphate:thiamin diphosphate glycolaldehydetransferase (EC 2.2.1.1), encoded by contig_1_782858_783814.
- Glyceraldehyde3-phosphate + Sedoheptulose7-phosphate ⇌ D-Xylulose5-phosphate + alpha-D-Ribose 5-phosphate in the cytosol. Sedoheptulose-7-phosphate:D-glyceraldehyde-3-phosphate glycolaldehyde transferase (EC 2.2.1.1), encoded by contig_1_782858_783814.
- Glyceraldehyde3-phosphate + 6-O-phosphonato-beta-D-fructofuranose ⇌ D-Xylulose5-phosphate + D-Erythrose4-phosphate in the cytosol. beta-D-Fructose 6-phosphate:D-glyceraldehyde-3-phosphate glycolaldehyde transferase (EC 2.2.1.1), encoded by contig_1_782858_783814.
- Aminofructose 6-phosphate + alpha-D-Ribose 5-phosphate ⇌ Sedoheptulose7-phosphate + Iminoerythrose 4-phosphate in the cytosol. sedoheptulose-7-phosphate:D-glyceraldehyde-3-phosphate glycolaldehydetransferase (EC 2.2.1.1), encoded by contig_1_782858_783814.
- TPP + Sedoheptulose7-phosphate ⇌ 2-(1,2-Dihydroxyethyl)-TPP + alpha-D-Ribose 5-phosphate in the cytosol. D-Sedoheptulose-7-phosphate:thiamin diphosphate glycolaldehydetransferase (EC 2.2.1.1), encoded by contig_1_782858_783814.

Subsystem: pentose phosphate pathway (non-oxidative branch) II